NT5075 (franciscozorrilla/melanie_screen_GEMs): Alternate Carbon Metabolism
Organism: an organism or community that the file does not name
79 reactions and 64 genes.
The model file names no subsystems; reactions are grouped by the subsystem or pathway that their identifiers have in BiGG, VMH, KEGG or MetaCyc, so a group may be only a fragment of its pathway.

1. 3-hydroxycinnamate hydroxylase, EC 1.14.13.127
   3-hydroxycinnamic acid + H+ + NADH + O2 → 2,3-dihydroxicinnamic acid + H2O + NAD+  (cytosol)

2. 2,3-dihydroxycinnamate 1,2-dioxygenase, EC 1.13.11.16
   2,3-dihydroxicinnamic acid + O2 → H+ + 2-hydroxy-6-ketononatrienedioate  (cytosol)

3. 2-hydroxy-6-ketononotrienedioate hydrolase, EC 3.7.1.14
   H2O + 2-hydroxy-6-ketononatrienedioate → Fumarate + H+ + 2-Oxopent-4-enoate  (cytosol)

4. 2-oxopent-4-enoate hydratase, EC 4.2.1.80
   H2O + 2-Oxopent-4-enoate → 4-Hydroxy-2-oxopentanoate  (cytosol)

5. 4-hydroxy-2-oxopentanoate aldolase, EC 4.1.3.39
   4-Hydroxy-2-oxopentanoate → Acetaldehyde + Pyruvate  (cytosol)
   Genes: NC_012778_1_1798

6. Aldehyde dehydrogenase (acetaldehyde, NAD), EC 1.2.1.5
   Acetaldehyde + H2O + NAD+ → Acetate + 2 H+ + NADH  (cytosol)
   Genes: NC_012778_1_386

7. Methylisocitrate lyase, EC 4.1.3.30
   Methylisocitrate ⇌ Pyruvate + Succinate  (cytosol)

8. 5-dehydro-D-gluconate reductase, EC 1.1.1.69
   5-Dehydro-D-gluconate + H+ + NADPH ⇌ D-Gluconate + NADP+  (cytosol)
   Genes: NC_012778_1_1038

9. Alcohol dehydrogenase (glycerol), EC 1.1.1.72
   D-Glyceraldehyde + H+ + NADH ⇌ Glycerol + NAD+  (cytosol)
   Genes: NC_012778_1_387

10. Glycerol kinase, EC 2.7.1.30
   ATP + Glycerol → ADP + Glycerol 3-phosphate + H+  (cytosol)
   Genes: NC_012780_1_121

11. Glycerol-3-phosphate dehydrogenase (NADP), EC 1.1.1.94
   Glycerol 3-phosphate + NADP+ ⇌ Dihydroxyacetone phosphate + H+ + NADPH  (cytosol)
   Genes: NC_012778_1_965

12. Rhamnulose-1-phosphate aldolase, EC 4.1.2.19
   L-Rhamnulose 1-phosphate ⇌ Dihydroxyacetone phosphate + L-Lactaldehyde  (cytosol)
   Genes: NC_012780_1_201

13. Tagatose-bisphosphate aldolase, EC 4.1.2.40
   D-Tagatose 1,6-biphosphate ⇌ Dihydroxyacetone phosphate + Glyceraldehyde 3-phosphate  (cytosol)

14. Lactaldehyde dehydrogenase, EC 1.2.1.22
   H2O + L-Lactaldehyde + NAD+ → 2 H+ + L-Lactate + NADH  (cytosol)
   Genes: NC_012778_1_1927

15. Lacaldehyde reductase (S-propane-1,2-diol forming), EC 1.1.1.77
   H+ + L-Lactaldehyde + NADH ⇌ (S)-Propane-1,2-diol + NAD+  (cytosol)
   Genes: NC_012778_1_386 or NC_012780_1_312

16. Glycerol-3-phosphatase, EC 3.1.3.21
   Glycerol 3-phosphate + H2O → Glycerol + Phosphate  (cytosol)
   Genes: NC_012778_1_1147 or NC_012780_1_319

17. Alcohol dehydrogenase (butanol), EC 1.1.1, 1.1.1.-
   NAD+ + Butanol ⇌ Butanal + H+ + NADH  (cytosol)
   Genes: NC_012778_1_1927 or NC_012778_1_387

18. Altronate hydrolase, EC 4.2.1.7
   D-Altronate → 2-Dehydro-3-deoxy-D-gluconate + H2O  (cytosol)
   Genes: NC_012778_1_839

19. 2-dehydro-3-deoxygluconokinase, EC 2.7.1.45
   2-Dehydro-3-deoxy-D-gluconate + ATP → 2-Dehydro-3-deoxy-D-gluconate 6-phosphate + ADP + H+  (cytosol)
   Genes: NC_012780_1_76

20. N-acetyl-D-mannosamine kinase, EC 2.7.1.60
   N-Acetyl-D-mannosamine + ATP → N-Acetyl-D-mannosamine 6-phosphate + ADP + H+  (cytosol)
   Genes: NC_012778_1_1877

21. N-acetylmannosamine 6-phosphate epimerase, EC 5.1.3.9
   N-Acetyl-D-mannosamine 6-phosphate ⇌ N-Acetyl-D-glucosamine 6-phosphate  (cytosol)

22. N-acetylglucosamine-6-phosphate deacetylase, EC 3.5.1.25
   N-Acetyl-D-glucosamine 6-phosphate + H2O → Acetate + D-Glucosamine 6-phosphate  (cytosol)
   Genes: NC_012780_1_72

23. Glucosamine-6-phosphate deaminase, EC 3.5.99.6
   D-Glucosamine 6-phosphate + H2O → D-Fructose 6-phosphate + Ammonium  (cytosol)
   Genes: NC_012780_1_73

24. D-fructose 6-phosphate phosphatase
   D-Fructose 6-phosphate + H2O → D-Fructose + Phosphate  (cytosol)
   Genes: NC_012778_1_1147 or NC_012780_1_319

25. Hexokinase (D-fructose:ATP), EC 2.7.1.4
   ATP + D-Fructose → ADP + D-Fructose 6-phosphate + H+  (cytosol)

26. Mannose-6-phosphate isomerase, EC 5.3.1.8
   D-Mannose 6-phosphate ⇌ D-Fructose 6-phosphate  (cytosol)
   Genes: NC_012778_1_138 or NC_012778_1_86 or NC_012780_1_436

27. L-fucose isomerase, EC 5.3.1.3
   D Arabinose ⇌ D-Ribulose  (cytosol)
   Genes: NC_012778_1_918

28. 3,5-cyclic-nucleotide phosphodiesterase
   H2O + Cyclic diguanosine monophosphate → H+ + 5-Phosphoguanylyl(3->5)guanosine  (cytosol)
   Genes: NC_012778_1_159 or NC_012778_1_1926 or NC_012778_1_483 or NC_012780_1_148 or NC_012780_1_388 or NC_012780_1_88

29. Dihydroxyacetone phosphotransferase, EC 2.7.1.121
   Dihydroxyacetone + Phosphoenolpyruvate → Dihydroxyacetone phosphate + Pyruvate  (cytosol)
   Genes: (NC_012778_1_1197 and NC_012780_1_467) or (NC_012780_1_466 and NC_012780_1_467)

30. Deoxyribokinase, EC 2.7.1.15
   ATP + Deoxyribose → 2-Deoxy-D-ribose 5-phosphate + ADP + H+  (cytosol)

31. Deoxyribose-phosphate aldolase, EC 4.1.2.4
   2-Deoxy-D-ribose 5-phosphate → Acetaldehyde + Glyceraldehyde 3-phosphate  (cytosol)
   Genes: NC_012778_1_449

32. Phosphopentomutase 2 (deoxyribose), EC 5.4.2.7
   2-Deoxy-D-ribose 1-phosphate ⇌ 2-Deoxy-D-ribose 5-phosphate  (cytosol)
   Genes: NC_012778_1_1041

33. Beta-fructofuranosidase, EC 3.2.1.26
   H2O + Sucrose 6-phosphate → D-Fructose + D-Glucose 6-phosphate  (cytosol)
   Genes: NC_012780_1_162

34. Phosphoglucomutase, EC 5.4.2.5
   D-Glucose 1-phosphate ⇌ D-Glucose 6-phosphate  (cytosol)
   Genes: NC_012778_1_1114 or NC_012778_1_141 or NC_012778_1_1698

35. Fructose-1-phosphate kinase, EC 2.7.1.56
   ATP + D-Fructose 1-phosphate → ADP + D-Fructose 1,6-bisphosphate + H+  (cytosol)
   Genes: NC_012780_1_469

36. A-galactosidase (melibiose), EC 3.2.1.22
   H2O + Melibiose → D-Galactose + D-Glucose  (cytosol)
   Genes: NC_012778_1_1756

37. Galactokinase, EC 2.7.1.6
   ATP + D-Galactose ⇌ ADP + Alpha-D-Galactose 1-phosphate + H+  (cytosol)
   Genes: NC_012778_1_1736

38. Galactitol-1-phosphate dehydrogenase, EC 1.1.1.251, 1.1.1.
   Galactitol 1-phosphate + NAD+ ⇌ H+ + NADH + D-Tagatose 6-phosphate  (cytosol)
   Genes: NC_012778_1_244

39. Phosphofructokinase, EC 2.7.1.56
   ATP + D-Tagatose 6-phosphate → ADP + H+ + D-Tagatose 1,6-biphosphate  (cytosol)
   Genes: NC_012778_1_1579

40. Glucuronate isomerase (D-glucuronate), EC 5.3.1.12
   D-Glucuronate ⇌ D-Fructuronate  (cytosol)
   Genes: NC_012778_1_836

41. Mannonate oxidoreductase, EC 1.1.1.57
   D-Mannonate + NAD+ ⇌ D-Fructuronate + H+ + NADH  (cytosol)
   Genes: NC_012780_1_540

42. Glucuronate isomerase (D-galacturonate), EC 5.3.1.12
   D-Galacturonate ⇌ D-Tagaturonate  (cytosol)
   Genes: NC_012778_1_836

43. Tagaturonate reductase, EC 1.1.1.58
   D-Altronate + NAD+ ⇌ H+ + NADH + D-Tagaturonate  (cytosol)
   Genes: NC_012778_1_838

44. Ketoinositol reductase
   Myo-Inositol + NADP+ ⇌ H+ + NADPH + 2-Inosose  (cytosol)
   Genes: NC_012780_1_100

45. B-galactosidase, EC 3.2.1.23
   H2O + Lactose → D-Galactose + D-Glucose  (cytosol)
   Genes: NC_012778_1_1738

46. Methylmalonyl-CoA decarboxylase, EC 4.1.1.9
   H+ + (S)-Methylmalonyl-CoA → CO2 + Propanoyl-CoA  (cytosol)

47. 2-methylcitrate synthase, EC 2.3.3.5
   H2O + Oxaloacetate + Propanoyl-CoA → 2-Methylcitrate + CoA + H+  (cytosol)
   Genes: NC_012780_1_534 or NC_012780_1_604

48. Pyruvate synthase
   2-Oxobutanoate + CoA + Ferredoxin (oxidized form 4:2) ⇌ CO2 + H+ + Propanoyl-CoA + Ferredoxin (reduced form 4:2)  (cytosol)

49. Phosphate acetyltransferase, EC 2.3.1.8
   Phosphate + Propanoyl-CoA → CoA + Propanoyl phosphate  (cytosol)
   Genes: NC_012778_1_993

50. Propionate kinase, EC 2.7.2.15
   ADP + Propanoyl phosphate ⇌ ATP + Propionate (n-C3:0)  (cytosol)
   Genes: NC_012778_1_992

51. Acetate-CoA ligase (ADP-forming), EC 6.2.1.13
   ATP + CoA + Propionate (n-C3:0) → ADP + Phosphate + Propanoyl-CoA  (cytosol)

52. D-mannonate hydrolyase, EC 4.2.1.8
   D-Mannonate → 2-Dehydro-3-deoxy-D-gluconate + H2O  (cytosol)
   Genes: NC_012780_1_541

53. 2-Oxobutanoate formate lyase, EC 2.3.1.54
   2-Oxobutanoate + CoA → Formate + Propanoyl-CoA  (cytosol)
   Genes: NC_012780_1_460 or NC_012780_1_47 or (NC_012780_1_460 and NC_012780_1_47)

54. Phosphoglycolate phosphatase, EC 3.1.3.18
   2-Phosphoglycolate + H2O → Glycolate + Phosphate  (cytosol)
   Genes: NC_012778_1_1211 or NC_012778_1_1698 or NC_012778_1_399

55. Phosphomannomutase, EC 5.4.2.8
   D-Mannose 1-phosphate ⇌ D-Mannose 6-phosphate  (cytosol)
   Genes: NC_012778_1_1524

56. Mannose 6-phosphate phosphatase
   H2O + D-Mannose 6-phosphate → D-Mannose + Phosphate  (cytosol)
   Genes: NC_012778_1_1147 or NC_012780_1_319

57. Hexokinase (D-mannose:ATP), EC 2.7.1.7
   ATP + D-Mannose → ADP + H+ + D-Mannose 6-phosphate  (cytosol)

58. Phosphopentomutase, EC 5.4.2, 5.4.2.2, 5.4.2.7
   Alpha-D-Ribose 1-phosphate ⇌ Alpha-D-Ribose 5-phosphate  (cytosol)
   Genes: NC_012778_1_1041

59. Ribose 5-phosphate phosphatase
   H2O + Alpha-D-Ribose 5-phosphate → Phosphate + D-Ribose  (cytosol)
   Genes: NC_012778_1_1147 or NC_012780_1_319

60. L-rhamnose isomerase, EC 5.3.1.14
   L-Rhamnose ⇌ L-Rhamnulose  (cytosol)
   Genes: NC_012780_1_202

61. Rhamnulokinase, EC 2.7.1.5
   ATP + L-Rhamnulose → ADP + H+ + L-Rhamnulose 1-phosphate  (cytosol)
   Genes: NC_012780_1_203

62. Sucrose hydrolyzing enzyme, EC 3.2.1.48
   H2O + Sucrose → D-Fructose + D-Glucose  (cytosol)
   Genes: NC_012780_1_162

63. Alpha,alpha-trehalase (periplasm), EC 3.2.1.28
   H2O + Trehalose → 2 D-Glucose  (periplasm)

64. Tartronate semialdehyde reductase, EC 1.1.1.60
   2-Hydroxy-3-oxopropanoate + H+ + NADH ⇌ (R)-Glycerate + NAD+  (cytosol)
   Genes: NC_012778_1_1187

65. UDPglucose 4-epimerase, EC 5.1.3.2
   UDPglucose ⇌ UDPgalactose  (cytosol)
   Genes: NC_012778_1_140 or NC_012778_1_71

66. Xylose isomerase, EC 5.3.1.5
   D-Xylose ⇌ D-Xylulose  (cytosol)

67. Xylulokinase, EC 2.7.1.17
   ATP + D-Xylulose → ADP + H+ + D-Xylulose 5-phosphate  (cytosol)
   Genes: NC_012778_1_569

68. Amylomaltase (maltotriose), EC 2.4.1.25
   Maltose + Maltotriose → D-Glucose + Maltotetraose  (cytosol)
   Genes: NC_012778_1_347

69. Amylomaltase (maltotetraose), EC 2.4.1.25
   Maltose + Maltotetraose → D-Glucose + Maltopentaose  (cytosol)
   Genes: NC_012778_1_347

70. Amylomaltase (maltopentaose), EC 2.4.1.25
   Maltose + Maltopentaose → D-Glucose + Maltohexaose  (cytosol)
   Genes: NC_012778_1_347

71. Amylomaltase (maltohexaose), EC 2.4.1.25
   Maltose + Maltohexaose → D-Glucose + Maltoheptaose  (cytosol)
   Genes: NC_012778_1_347

72. Maltodextrin glucosidase (maltoheptaose), EC 3.2.1.20
   H2O + Maltoheptaose → D-Glucose + Maltohexaose  (cytosol)
   Genes: NC_012778_1_1120 or NC_012778_1_1756

73. Maltodextrin glucosidase (maltohexaose), EC 3.2.1.20
   H2O + Maltohexaose → D-Glucose + Maltopentaose  (cytosol)
   Genes: NC_012778_1_1120 or NC_012778_1_1756

74. Maltodextrin glucosidase (maltopentaose), EC 3.2.1.74
   H2O + Maltopentaose → D-Glucose + Maltotetraose  (cytosol)
   Genes: NC_012778_1_1120 or NC_012778_1_1756

75. Maltodextrin glucosidase (maltotetraose)
   H2O + Maltotetraose → D-Glucose + Maltotriose  (cytosol)
   Genes: NC_012778_1_1120 or NC_012778_1_1756

76. Maltodextrin glucosidase (maltotriose), EC 3.2.1.20
   H2O + Maltotriose → D-Glucose + Maltose  (cytosol)
   Genes: NC_012778_1_1120 or NC_012778_1_1756

77. Maltodextrin phosphorylase (maltopentaose), EC 2.4.1.1
   Maltopentaose + Phosphate ⇌ D-Glucose 1-phosphate + Maltotetraose  (cytosol)
   Genes: NC_012778_1_1610

78. Maltodextrin phosphorylase (maltohexaose), EC 2.4.1.1
   Maltohexaose + Phosphate ⇌ D-Glucose 1-phosphate + Maltopentaose  (cytosol)
   Genes: NC_012778_1_1610

79. Maltodextrin phosphorylase (maltoheptaose), EC 2.4.1.1
   Maltoheptaose + Phosphate ⇌ D-Glucose 1-phosphate + Maltohexaose  (cytosol)
   Genes: NC_012778_1_1610

Genes: NC_012778_1_1038, NC_012780_1_72, NC_012778_1_387, NC_012778_1_1927, NC_012778_1_386, NC_012778_1_839, NC_012778_1_347, NC_012778_1_1877, NC_012778_1_918, NC_012778_1_159, NC_012778_1_1926, NC_012778_1_483, NC_012780_1_148, NC_012780_1_388, NC_012780_1_88, NC_012780_1_76, NC_012778_1_1197, NC_012780_1_467, NC_012780_1_466, NC_012778_1_449, NC_012778_1_1147, NC_012780_1_319, NC_012780_1_162, NC_012780_1_469, NC_012778_1_965, NC_012780_1_73, NC_012778_1_1736, NC_012778_1_1756, NC_012778_1_244, NC_012780_1_121, NC_012778_1_836, NC_012778_1_1798, NC_012780_1_100, NC_012778_1_1738, NC_012780_1_312, NC_012778_1_138, NC_012778_1_86, NC_012780_1_436, NC_012780_1_540, NC_012780_1_534, NC_012780_1_604, NC_012778_1_1120, NC_012778_1_1610, NC_012780_1_541, NC_012780_1_460, NC_012780_1_47, NC_012778_1_1579, NC_012778_1_1211, NC_012778_1_1698, NC_012778_1_399, NC_012778_1_1114, NC_012778_1_141, NC_012778_1_1524, NC_012778_1_992, NC_012778_1_1041, NC_012778_1_993, NC_012780_1_202, NC_012780_1_203, NC_012780_1_201, NC_012778_1_838, NC_012778_1_1187, NC_012778_1_140, NC_012778_1_71, NC_012778_1_569